Tryptophan metabolism in Bacillus cereus IS195
Subsystem of AGORA2 Bacillus cereus IS195, a genome-scale metabolic model of Bacillus cereus IS195, version 2.01. It holds 19 reactions and 44 genes.

1. Acetyl Coenzyme A C-Acetyltransferase (ACACT1r), EC 2.3.1.9
   2 Acetyl-CoA ⇌ Acetoacetyl-CoA + CoA  (cytosol)
   Genes: IGQ_RS07160 or (IGQ_RS13385 or IGQ_RS00460 or IGQ_RS05415) or (WP_000552086.1 or IGQ_RS05415 or WP_001077965.1 or IGQ_RS00460 or WP_001206325.1 or WP_012644729.1 or IGQ_RS13385)
   Rhea 21039; KEGG R00238; MetaNetX MNXR95194

2. 2-Aminomuconate Reductase (AMCOXO), EC 1.5.1.-
   2-aminomuconate(2-) + H2O + H+ + NADPH → 2-oxoadipate(2-) + NADP+ + Ammonium  (cytosol)
   Genes: WP_000259550.1
   KEGG R01938; MetaNetX MNXR95807

3. anthranilate synthase (ANS), EC 4.1.3.27
   chorismate + L-glutamine → anthranilate + L-glutamate + H+ + Pyruvate  (cytosol)
   Genes: 1053213.3.4905_2.peg or 1053213.3.4906_1.peg
   MetaNetX MNXR32743

4. anthranilate phosphoribosyltransferase (ANPRT), EC 2.4.2.18
   anthranilate + 5-Phospho-alpha-D-ribose 1-diphosphate → Diphosphate + N-(5-Phospho-D-ribosyl)anthranilate  (cytosol)
   Genes: 1053213.3.4904_5.peg
   MetaNetX MNXR68365

5. phosphoribosylanthranilate isomerase (PRAI), EC 5.3.1.24
   N-(5-Phospho-D-ribosyl)anthranilate ⇌ 1-(2-Carboxyphenylamino)-1-deoxy-D-ribulose 5-phosphate  (cytosol)
   Genes: 1053213.3.4902_6.peg
   MetaNetX MNXR4422

6. indole-3-glycerol-phosphate synthase (IGPS), EC 4.1.1.48
   1-(2-Carboxyphenylamino)-1-deoxy-D-ribulose 5-phosphate + H+ → C-(3-Indolyl)-glycerol 3-phosphate + CO2 + H2O  (cytosol)
   Genes: 1053213.3.4903_9.peg
   MetaNetX MNXR3091

7. tryptophan synthase (indoleglycerol phosphate) (TRPS1), EC 4.2.1.20
   C-(3-Indolyl)-glycerol 3-phosphate + L-serine → Glyceraldehyde 3-phosphate + H2O + L-tryptophan  (cytosol)
   Genes: 1053213.3.4900_10.peg or 1053213.3.4901_11.peg
   MetaNetX MNXR7565

8. (1S,2R)-1-C-(indol-3-yl)glycerol 3-phosphate (TRPS3r), EC 4.2.1.20
   C-(3-Indolyl)-glycerol 3-phosphate ⇌ Glyceraldehyde 3-phosphate + Indole  (cytosol)
   Genes: (IGQ_RS24730 and IGQ_RS24725) or IGQ_RS02675
   MetaNetX MNXR9546

9. tryptophan synthase (indole) (TRPS2), EC 4.2.1.122, 4.2.1.20
   Indole + L-serine → H2O + L-tryptophan  (cytosol)
   Genes: (IGQ_RS24730 and IGQ_RS24725) or IGQ_RS02675

10. Tryptophan 2-monooxygenase (L_TRPCOO), EC 1.13.12.3
   O2 + L-tryptophan → CO2 + H2O + Indole-3-acetamide  (cytosol)
   Genes: IGQ_RS21195 or IGQ_RS21700
   MetaNetX MNXR7538

11. L-Tryptophan:Oxygen 2, 3-Oxidoreductase (Decyclizing) (TRPO2), EC 1.13.11.11, 1.13.11.52
   O2 + L-tryptophan → N-formyl-L-kynurenine  (cytosol)
   Genes: (IGQ_RS17525 or WP_000661936.1) or (WP_000661936.1 or IGQ_RS17525)
   KEGG R00678; MetaNetX MNXR104944

12. N-Formyl-L-Kynurenine Amidohydrolase (FKYNH), EC 3.5.1.9
   N-formyl-L-kynurenine + H2O → L-kynurenine + Formate + H+  (cytosol)
   Genes: IGQ_RS17520
   Rhea 13012; KEGG R01959; MetaNetX MNXR99596

13. anthranilate synthase 2 (ANS2), EC 4.1.3.27
   chorismate + Ammonium → anthranilate + H2O + H+ + Pyruvate  (cytosol)
   Genes: (IGQ_RS24755 and IGQ_RS24750) or (IGQ_RS19220 or WP_000312630.1)
   MetaNetX MNXR81688

14. 5-(2-Formylethyl)-4,6-dihydroxypicolinate: NADP+ Oxidoreductase (FEDHPNTOR)
   5-(beta-Formylethyl)-4,6-dihydroxypicolinate + H2O + NADP+ ⇌ 5-(beta-Carboxyethyl)-4,6-dihydroxypicolinate + 2 H+ + NADPH  (cytosol)
   Genes: IGQ_RS18835 or WP_000414848.1 or IGQ_RS12445 or WP_001290627.1

15. 5-(2-Formylethyl)-4,6-dihydroxypicolinate: NAD+ Oxidoreductase (FEDHPOR)
   5-(beta-Formylethyl)-4,6-dihydroxypicolinate + H2O + NAD+ ⇌ 5-(beta-Carboxyethyl)-4,6-dihydroxypicolinate + 2 H+ + NADH  (cytosol)
   Genes: IGQ_RS18835 or WP_000414848.1 or IGQ_RS12445 or WP_001290627.1

16. 3-Hydroxy-L-Kynurenine Hydrolase (HKYNH), EC 3.7.1.3
   H2O + 3-hydroxy-L-kynurenine → 3-hydroxyanthranilate + L-alanine  (cytosol)
   Genes: IGQ_RS17515 or WP_000276284.1
   Rhea 25146; KEGG R02668; MetaNetX MNXR100656

17. Catalase (HMR_4227), EC 1.11.1.6
   2 3-hydroxyanthranilate + 4 O2 → Cinnavalininate + 2 Hydrogen peroxide + 4 H+ + 2 superoxide  (cytosol)
   Genes: WP_001069153.1 or IGQ_RS25160 or WP_001002149.1 or IGQ_RS15720 or WP_000500346.1 or IGQ_RS16305 or WP_000392237.1
   KEGG R02670

18. Picolinic Acid Decarboxylase (PCLAD), EC 4.1.1.45
   cis,cis-2-amino-3-(3-oxoprop-1-enyl)but-2-enedioate + H+ → 2-aminomuconate 6-semialdehyde(1-) + CO2  (cytosol)
   Genes: WP_000108804.1
   Rhea 16560; KEGG R04323; MetaNetX MNXR102410

19. serotonin O-methyltransferase (STNOMT)
   5-Methyltetrahydrofolate + Serotonin ⇌ 5-Methoxytryptamine + H+ + 5,6,7,8-Tetrahydrofolate  (cytosol)
   Genes: WP_000428846.1 or IGQ_RS24885